Lipid Metabolism in an organism or community that the file does not name
Subsystem of SRR9274664.asm1 (Gibbons-Lab/2021_microbiome_course_data), a genome-scale metabolic model of an organism or community that the file does not name. It holds 8 reactions and 6 genes.
The model file names no subsystems; reactions are grouped by the subsystem or pathway that their identifiers have in BiGG, VMH, KEGG or MetaCyc, so a group may be only a fragment of its pathway.

- Dihydroxyacetone phosphate + H2O -> Dihydroxyacetone + Phosphate in the cytosol. Alkaline phosphatase, encoded by k141_9_471.
- ATP + (R)-Glycerate -> 3-Phospho-D-glycerate + ADP + H+ in the cytosol. Glycerate kinase, encoded by k141_13_121.
- Sn-Glycero-3-phosphocholine + H2O -> Choline + Glycerol 3-phosphate + H+ in the extracellular space. Glycerophosphodiester phosphodiesterase (Glycerophosphocholine), encoded by k141_54_192 or k141_9_83.
- Glycerophosphoglycerol + H2O -> Glycerol 3-phosphate + Glycerol + H+ in the extracellular space. Glycerophosphodiester phosphodiesterase (Glycerophosphoethanolamine), encoded by k141_54_192 or k141_9_83.
- Glycerophosphoserine + H2O -> Glycerol 3-phosphate + H+ + L-Serine in the extracellular space. Glycerophosphodiester phosphodiesterase (Glycerophosphoserine), encoded by k141_54_192 or k141_9_83.
- Glycerophosphoglycerol [extracellular space] + H2O [cytosol] -> Glycerol 3-phosphate [cytosol] + Glycerol [cytosol] + H+ [cytosol]. Glycerophosphodiester phosphodiesterase (Glycerophosphoglycerol), encoded by k141_54_192 or k141_9_83.
- ATP + Glycerol -> ADP + Glycerol 3-phosphate + H+ in the cytosol. Glycerol kinase (reversible), encoded by k141_9_416.
- H2O + Nicotinamide adenine dinucleotide <-> AMP + NMN + 2 H+ in the cytosol. NAD diphosphatase, peroxisomal, encoded by k141_16_469.

Genes: k141_9_471, k141_13_121, k141_9_416, k141_54_192, k141_9_83, k141_16_469